pairedModel_1A01_Kbase.sbml_C1R06_Kbase (ashi198/FBA_analysis): Reactions with no subsystem (part 1 of 16)
Organism: an organism or community that the file does not name
2210 reactions.

1. succinate dehyrdogenase (1A01_Kbase.sbml_R_rxn10126_c0)
   Ubiquinone 8 + FADH2 -> H plus + Ubiquinol 8 + FAD  (cytosol_0)
   Note: PROTEIN_ASSOCIATION:(1A01.fsa_assembly.RAST.CDS.1640 or 1A01.fsa_assembly.RAST.CDS.1641)

2. oxalosuccinate carboxy lyase 2 oxoglutarate forming (1A01_Kbase.sbml_R_rxn00199_c0)
   H plus + Oxalosuccinate -> CO2 + 2 Oxoglutarate  (cytosol_0)
   Note: PROTEIN_ASSOCIATION:1A01.fsa_assembly.RAST.CDS.1893

3. R00621 (1A01_Kbase.sbml_R_rxn00441_c0)
   H plus + TPP + 2 Oxoglutarate -> CO2 + 3 Carboxy 1 hydroxypropyl ThPP  (cytosol_0)
   Note: PROTEIN_ASSOCIATION:1A01.fsa_assembly.RAST.CDS.1644

4. R03316 (1A01_Kbase.sbml_R_rxn02376_c0)
   Lipoamide + 3 Carboxy 1 hydroxypropyl ThPP <-> TPP + S Succinyldihydrolipoamide  (cytosol_0)
   Note: PROTEIN_ASSOCIATION:1A01.fsa_assembly.RAST.CDS.1644

5. pyruvate thiamin diphosphate acetaldehydetransferase decarboxylating (1A01_Kbase.sbml_R_rxn00011_c0)
   H plus + Pyruvate + TPP -> CO2 + 2 Hydroxyethyl ThPP  (cytosol_0)
   Note: PROTEIN_ASSOCIATION:(((1A01.fsa_assembly.RAST.CDS.4739 or 1A01.fsa_assembly.RAST.CDS.4971) and (1A01.fsa_assembly.RAST.CDS.4970 or 1A01.fsa_assembly.RAST.CDS.4740)) or 1A01.fsa_assembly.RAST.CDS.1326)

6. R03270 (1A01_Kbase.sbml_R_rxn02342_c0)
   Lipoamide + 2 Hydroxyethyl ThPP -> TPP + S Acetyldihydrolipoamide  (cytosol_0)
   Note: PROTEIN_ASSOCIATION:1A01.fsa_assembly.RAST.CDS.1326

7. S 2 Aceto 2 hydroxybutanoate pyruvate lyase carboxylating (1A01_Kbase.sbml_R_rxn03194_c0)
   2 Hydroxyethyl ThPP + 2 Oxobutyrate <-> TPP + 2 Aceto 2 hydroxybutanoate  (cytosol_0)
   Note: PROTEIN_ASSOCIATION:((1A01.fsa_assembly.RAST.CDS.4970 or 1A01.fsa_assembly.RAST.CDS.4740) and (1A01.fsa_assembly.RAST.CDS.4739 or 1A01.fsa_assembly.RAST.CDS.4971))

8. GramNegativeBiomass auto biomass (1A01_Kbase.sbml_bio1)
   40.1102 ATP + 0.50987 Glycine + 0.00280616 GSH + 0.179456 L Serine + 0.00280616 CoA + 0.00280616 UDP N acetylglucosamine + 35.5403 H2O + 0.219088 L Glutamate + 0.0761465 L Cysteine + 0.0140991 dCTP + 0.00280616 TPP + 0.00280616 ACP + DNA replication + 0.00280616 Ubiquinone 8 + 0.00280616 NAD + 0.200831 L Aspartate + 0.135407 GTP + 0.00280616 Sulfate + 0.0841036 CTP + 0.00280616 10 Formyltetrahydrofolate + 0.00280616 NADP + 0.00280616 FAD + 0.00280616 Menaquinone 8 + 0.00280616 5 Methyltetrahydrofolate + 0.00280616 S Adenosyl L methionine + 0.0179443 dATP + 0.154519 L Phenylalanine + 0.184355 L Proline + 0.00280616 Pyridoxal phosphate + 0.0792636 L Histidine + 0.219088 L Glutamine + 0.200831 L Asparagine + 0.0311453 phosphatidylethanolamine dioctadecanoyl + 0.427934 L Alanine + 0.0311453 Phosphatidylglycerol dioctadecanoyl + 0.0250106 Bactoprenyl diphosphate + 0.00280616 2 Demethylmenaquinone 8 + 0.00280616 Ca2 plus + 0.00280616 Cu2 plus + 0.00280616 Tetrahydrofolate + 0.246697 L Arginine + 0.00280616 Riboflavin + 0.0908319 UTP + 0.0179443 TTP + 0.0140991 dGTP + 0.00280616 K plus + 0.120677 L Tyrosine + 0.127801 L Methionine + 0.00280616 Heme + 0.00280616 FMN + 0.241799 L Isoleucine + 0.00280616 Zn2 plus + 0.211073 L Threonine + RNA transcription + 0.00280616 Spermidine + 0.352233 L Valine + 0.375389 L Leucine + 0.285438 L Lysine + 0.00280616 BIOT + Protein biosynthesis + 0.00280616 Putrescine + 0.0472019 L Tryptophan + 0.00280616 fe3 + 0.00280616 Mg + 0.00280616 Fe2 plus + 0.00280616 Co2 plus + 0.00280616 Calomide + 0.00280616 Siroheme + 0.0250106 Peptidoglycan polymer n subunits + 0.00280616 Cl + 0.00280616 Mn2 plus + 0.0311453 Stearoylcardiolipin B subtilis + 0.0250106 core oligosaccharide lipid A -> 0.484605 PPi + 40 H plus + 40 ADP + 39.9972 Phosphate + 0.00280616 apo ACP + 0.00280616 Cobinamide + 0.00280616 Dimethylbenzimidazole + 0.0250106 Peptidoglycan polymer n 1 subunits + Biomass  (cytosol_0)
   Note: PROTEIN_ASSOCIATION:
PROTEIN_CLASS:

9. nitrous oxide NAD plus oxidoreductase (1A01_Kbase.sbml_R_rxn01806_c0)
   H plus + NADH + 2 NO -> H2O + NAD + Nitrous oxide  (cytosol_0)
   Note: PROTEIN_ASSOCIATION:1A01.fsa_assembly.RAST.CDS.3218

10. dihydrolipoylprotein NAD plus oxidoreductase (1A01_Kbase.sbml_R_rxn06493_c0)
   NAD + Dihydrolipolprotein <-> H plus + NADH + Lipoylprotein  (cytosol_0)
   Note: PROTEIN_ASSOCIATION:1A01.fsa_assembly.RAST.CDS.2363

11. NIRBD RXNc (1A01_Kbase.sbml_R_rxn00568_c0)
   5 H plus + 3 NADH + Nitrite -> 2 H2O + 3 NAD + NH3  (cytosol_0)
   Note: PROTEIN_ASSOCIATION:(1A01.fsa_assembly.RAST.CDS.1034 and (1A01.fsa_assembly.RAST.CDS.4583 or 1A01.fsa_assembly.RAST.CDS.1033) and (1A01.fsa_assembly.RAST.CDS.1031 or 1A01.fsa_assembly.RAST.CDS.4582))

12. NADH dehydrogenase menaquinone 8 0 protons (1A01_Kbase.sbml_R_rxn08971_c0)
   H plus + NADH + Menaquinone 8 -> NAD + Menaquinol 8  (cytosol_0)
   Note: PROTEIN_ASSOCIATION:1A01.fsa_assembly.RAST.CDS.3863

13. fumarate reductase (1A01_Kbase.sbml_R_rxn08527_c0)
   Fumarate + Menaquinol 8 <-> Succinate + Menaquinone 8  (cytosol_0)
   Note: PROTEIN_ASSOCIATION:(1A01.fsa_assembly.RAST.CDS.772 and 1A01.fsa_assembly.RAST.CDS.773 and 1A01.fsa_assembly.RAST.CDS.1641 and 1A01.fsa_assembly.RAST.CDS.1640)

14. Succinate CoA ligase ADP forming (1A01_Kbase.sbml_R_rxn00285_c0)
   ATP + CoA + Succinate <-> ADP + Phosphate + Succinyl CoA  (cytosol_0)
   Note: PROTEIN_ASSOCIATION:(1A01.fsa_assembly.RAST.CDS.1646 and 1A01.fsa_assembly.RAST.CDS.1647)

15. succinyl CoA enzyme N6 dihydrolipoyllysine S succinyltransferase (1A01_Kbase.sbml_R_rxn01872_c0)
   Succinyl CoA + Dihydrolipoamide <-> CoA + S Succinyldihydrolipoamide  (cytosol_0)
   Note: PROTEIN_ASSOCIATION:1A01.fsa_assembly.RAST.CDS.1645

16. succinyl CoA L arginine N2 succinyltransferase (1A01_Kbase.sbml_R_rxn00601_c0)
   L Arginine + Succinyl CoA -> H plus + CoA + N2 Succinyl L arginine  (cytosol_0)
   Note: PROTEIN_ASSOCIATION:1A01.fsa_assembly.RAST.CDS.2384

17. ATP pyruvate 2 O phosphotransferase (1A01_Kbase.sbml_R_rxn00148_c0)
   H plus + ADP + Phosphoenolpyruvate -> ATP + Pyruvate  (cytosol_0)
   Note: PROTEIN_ASSOCIATION:(1A01.fsa_assembly.RAST.CDS.4966 or 1A01.fsa_assembly.RAST.CDS.1807)

18. S Lactate NAD plus oxidoreductase (1A01_Kbase.sbml_R_rxn00499_c0)
   NAD + L Lactate <-> H plus + Pyruvate + NADH  (cytosol_0)
   Note: PROTEIN_ASSOCIATION:1A01.fsa_assembly.RAST.CDS.3162

19. ATP pyruvate water phosphotransferase (1A01_Kbase.sbml_R_rxn00147_c0)
   ATP + H2O + Pyruvate -> 3 H plus + Phosphate + AMP + Phosphoenolpyruvate  (cytosol_0)
   Note: PROTEIN_ASSOCIATION:(1A01.fsa_assembly.RAST.CDS.799 or 1A01.fsa_assembly.RAST.CDS.222)

20. phosphate oxaloacetate carboxy lyase adding phosphatephosphoenolpyruvate forming (1A01_Kbase.sbml_R_rxn00251_c0)
   H plus + Phosphate + Oxaloacetate <-> H2O + CO2 + Phosphoenolpyruvate  (cytosol_0)
   Note: PROTEIN_ASSOCIATION:1A01.fsa_assembly.RAST.CDS.2355

21. 2 phospho D glycerate hydro lyase phosphoenolpyruvate forming (1A01_Kbase.sbml_R_rxn00459_c0)
   2 Phospho D glycerate <-> H2O + Phosphoenolpyruvate  (cytosol_0)
   Note: PROTEIN_ASSOCIATION:1A01.fsa_assembly.RAST.CDS.1278

22. phosphoenolpyruvate D arabinose 5 phosphate C 1 carboxyvinyltransferase phosphate hydrolysing 2 carboxy 2 oxoethyl forming (1A01_Kbase.sbml_R_rxn02331_c0)
   H2O + Phosphoenolpyruvate + D Arabinose5 phosphate -> Phosphate + 3 Deoxy D manno octulosonate8 phosphate  (cytosol_0)
   Note: PROTEIN_ASSOCIATION:1A01.fsa_assembly.RAST.CDS.3566

23. 3 Deoxy D manno octulosonate 8 phosphate 8 phosphohydrolase (1A01_Kbase.sbml_R_rxn02404_c0)
   H2O + 3 Deoxy D manno octulosonate8 phosphate -> Phosphate + KDO  (cytosol_0)
   Note: PROTEIN_ASSOCIATION:1A01.fsa_assembly.RAST.CDS.2488

24. CTP 3 deoxy D manno octulosonate cytidylyltransferase (1A01_Kbase.sbml_R_rxn02405_c0)
   CTP + KDO -> PPi + H plus + CMP KDO  (cytosol_0)
   Note: PROTEIN_ASSOCIATION:1A01.fsa_assembly.RAST.CDS.3876

25. D glyceraldehyde 3 phosphate NAD plus oxidoreductase phosphorylating (1A01_Kbase.sbml_R_rxn00781_c0)
   Phosphate + NAD + Glyceraldehyde3 phosphate <-> H plus + NADH + 1 3 Bisphospho D glycerate  (cytosol_0)
   Note: PROTEIN_ASSOCIATION:(1A01.fsa_assembly.RAST.CDS.1711 or 1A01.fsa_assembly.RAST.CDS.4215)

26. acetaldehyde NAD plus oxidoreductase CoA acetylating (1A01_Kbase.sbml_R_rxn00171_c0)
   CoA + NAD + Acetaldehyde <-> H plus + Acetyl CoA + NADH  (cytosol_0)
   Note: PROTEIN_ASSOCIATION:(1A01.fsa_assembly.RAST.CDS.1735 or (1A01.fsa_assembly.RAST.CDS.1735 or 1A01.fsa_assembly.RAST.CDS.987 or 1A01.fsa_assembly.RAST.CDS.3468))

27. Acetyl CoA acetyl CoA C acetyltransferase (1A01_Kbase.sbml_R_rxn00178_c0)
   2 Acetyl CoA -> CoA + Acetoacetyl CoA  (cytosol_0)
   Note: PROTEIN_ASSOCIATION:((1A01.fsa_assembly.RAST.CDS.4786 or 1A01.fsa_assembly.RAST.CDS.2569 or 1A01.fsa_assembly.RAST.CDS.3678) or 1A01.fsa_assembly.RAST.CDS.2569)

28. S 3 Hydroxybutanoyl CoA NAD plus oxidoreductase (1A01_Kbase.sbml_R_rxn01451_c0)
   NAD + S 3 Hydroxybutyryl CoA <-> H plus + NADH + Acetoacetyl CoA  (cytosol_0)
   Note: PROTEIN_ASSOCIATION:((1A01.fsa_assembly.RAST.CDS.4787 or 1A01.fsa_assembly.RAST.CDS.3679) or (1A01.fsa_assembly.RAST.CDS.2658 or 1A01.fsa_assembly.RAST.CDS.4787 or 1A01.fsa_assembly.RAST.CDS.3679))

29. S malate NAD plus oxidoreductase (1A01_Kbase.sbml_R_rxn00248_c0)
   NAD + L Malate <-> H plus + Oxaloacetate + NADH  (cytosol_0)
   Note: PROTEIN_ASSOCIATION:1A01.fsa_assembly.RAST.CDS.5000

30. ATP oxaloacetate carboxy lyase transphosphorylatingphosphoenolpyruvate forming (1A01_Kbase.sbml_R_rxn00247_c0)
   ATP + Oxaloacetate -> ADP + CO2 + Phosphoenolpyruvate  (cytosol_0)
   Note: PROTEIN_ASSOCIATION:1A01.fsa_assembly.RAST.CDS.668

31. dGTP pyruvate 2 O phosphotransferase (1A01_Kbase.sbml_R_rxn01354_c0)
   Pyruvate + dGTP <-> H plus + Phosphoenolpyruvate + dGDP  (cytosol_0)
   Note: PROTEIN_ASSOCIATION:(1A01.fsa_assembly.RAST.CDS.1807 or 1A01.fsa_assembly.RAST.CDS.4966)

32. phosphoenolpyruvate N acetyl D mannosamine C 1 carboxyvinyltransferase phosphate hydrolysing 2 carboxy 2 oxoethyl forming (1A01_Kbase.sbml_R_rxn01316_c0)
   H2O + Phosphoenolpyruvate + N Acetyl D mannosamine -> Phosphate + Neu5Ac  (cytosol_0)
   Note: PROTEIN_ASSOCIATION:1A01.fsa_assembly.RAST.CDS.727

33. CTP N acetylneuraminate cytidylyltransferase (1A01_Kbase.sbml_R_rxn00827_c0)
   CTP + Neu5Ac -> PPi + H plus + CMP N acetylneuraminate  (cytosol_0)
   Note: PROTEIN_ASSOCIATION:1A01.fsa_assembly.RAST.CDS.724

34. ATP riboflavin 5 phosphotransferase (1A01_Kbase.sbml_R_rxn00392_c0)
   ATP + Riboflavin <-> H plus + ADP + FMN  (cytosol_0)
   Note: PROTEIN_ASSOCIATION:1A01.fsa_assembly.RAST.CDS.4842

35. ATP FMN adenylyltransferase (1A01_Kbase.sbml_R_rxn00122_c0)
   ATP + FMN -> PPi + FAD  (cytosol_0)
   Note: PROTEIN_ASSOCIATION:1A01.fsa_assembly.RAST.CDS.4842

36. glycolate NADP plus oxidoreductase (1A01_Kbase.sbml_R_rxn00324_c0)
   H plus + NADPH + Glyoxalate -> NADP + Glycolate  (cytosol_0)
   Note: PROTEIN_ASSOCIATION:1A01.fsa_assembly.RAST.CDS.5006

37. ATP D tagatose 6 phosphate 1 phosphotransferase (1A01_Kbase.sbml_R_rxn02314_c0)
   ATP + D Tagatose 6 phosphate <-> H plus + ADP + D Tagatose 1 6 biphosphate  (cytosol_0)
   Note: PROTEIN_ASSOCIATION:1A01.fsa_assembly.RAST.CDS.2333

38. carbonate hydro lyase carbon dioxide forming (1A01_Kbase.sbml_R_rxn00102_c0)
   H plus + H2CO3 <-> H2O + CO2  (cytosol_0)
   Note: PROTEIN_ASSOCIATION:1A01.fsa_assembly.RAST.CDS.1331

39. Lactate NAD plus oxidoreductase (1A01_Kbase.sbml_R_rxn00500_c0)
   NAD + D Lactate <-> H plus + Pyruvate + NADH  (cytosol_0)
   Note: PROTEIN_ASSOCIATION:1A01.fsa_assembly.RAST.CDS.4353

40. Acetyl CoA formate C acetyltransferase (1A01_Kbase.sbml_R_rxn00157_c0)
   CoA + Pyruvate -> Acetyl CoA + Formate  (cytosol_0)
   Note: PROTEIN_ASSOCIATION:1A01.fsa_assembly.RAST.CDS.1822

41. acetyl CoA phosphate acetyltransferase (1A01_Kbase.sbml_R_rxn00173_c0)
   Phosphate + Acetyl CoA -> CoA + Acetylphosphate  (cytosol_0)
   Note: PROTEIN_ASSOCIATION:(1A01.fsa_assembly.RAST.CDS.2926 or 1A01.fsa_assembly.RAST.CDS.1768)

42. ATP acetate phosphotransferase (1A01_Kbase.sbml_R_rxn00225_c0)
   ADP + Acetylphosphate -> ATP + Acetate  (cytosol_0)
   Note: PROTEIN_ASSOCIATION:(1A01.fsa_assembly.RAST.CDS.1769 or 1A01.fsa_assembly.RAST.CDS.2820)

43. Acetate CoA ligase AMP forming (1A01_Kbase.sbml_R_rxn00175_c0)
   ATP + CoA + Acetate -> PPi + H plus + Acetyl CoA + AMP  (cytosol_0)
   Note: PROTEIN_ASSOCIATION:1A01.fsa_assembly.RAST.CDS.2303

44. butanoyl CoA acetyl CoA C butanoyltransferase (1A01_Kbase.sbml_R_rxn00874_c0)
   Acetyl CoA + Butyryl CoA <-> CoA + 3 Oxohexanoyl CoA  (cytosol_0)
   Note: PROTEIN_ASSOCIATION:((1A01.fsa_assembly.RAST.CDS.3678 or 1A01.fsa_assembly.RAST.CDS.2569 or 1A01.fsa_assembly.RAST.CDS.4786) or 1A01.fsa_assembly.RAST.CDS.2569)

45. S hydroxyhexanoyl CoA NAD plus oxidoreductase (1A01_Kbase.sbml_R_rxn03249_c0)
   NAD + S Hydroxyhexanoyl CoA <-> H plus + NADH + 3 Oxohexanoyl CoA  (cytosol_0)
   Note: PROTEIN_ASSOCIATION:(1A01.fsa_assembly.RAST.CDS.3679 or 1A01.fsa_assembly.RAST.CDS.4787)

46. Butanoyl CoA acceptor 2 3 oxidoreductase (1A01_Kbase.sbml_R_rxn00868_c0)
   H plus + NADH + Crotonyl CoA -> NAD + Butyryl CoA  (cytosol_0)
   Note: PROTEIN_ASSOCIATION:(1A01.fsa_assembly.RAST.CDS.4491 or 1A01.fsa_assembly.RAST.CDS.266)

47. R03544 (1A01_Kbase.sbml_R_rxn02527_c0)
   H plus + NADH + Butanal -> NAD + n Butanol  (cytosol_0)
   Note: PROTEIN_ASSOCIATION:1A01.fsa_assembly.RAST.CDS.3419

48. sn Glycerol 3 phosphate acceptor 2 oxidoreductase (1A01_Kbase.sbml_R_rxn00616_c0)
   H plus + Glycerol 3 phosphate + FAD <-> FADH2 + Glycerone phosphate  (cytosol_0)
   Note: PROTEIN_ASSOCIATION:1A01.fsa_assembly.RAST.CDS.4394

49. D glyceraldehyde 3 phosphate aldose ketose isomerase (1A01_Kbase.sbml_R_rxn00747_c0)
   Glyceraldehyde3 phosphate <-> Glycerone phosphate  (cytosol_0)
   Note: PROTEIN_ASSOCIATION:1A01.fsa_assembly.RAST.CDS.2334

50. Sedoheptulose 1 7 bisphosphate D glyceraldehyde 3 phosphate lyase (1A01_Kbase.sbml_R_rxn01334_c0)
   Sedoheptulose 1 7 bisphosphate <-> Glycerone phosphate + D Erythrose4 phosphate  (cytosol_0)
   Note: PROTEIN_ASSOCIATION:1A01.fsa_assembly.RAST.CDS.1244

51. D fructose 1 6 bisphosphate D glyceraldehyde 3 phosphate lyase glycerone phosphate forming (1A01_Kbase.sbml_R_rxn00786_c0)
   D fructose 1 6 bisphosphate <-> Glycerone phosphate + Glyceraldehyde3 phosphate  (cytosol_0)
   Note: PROTEIN_ASSOCIATION:1A01.fsa_assembly.RAST.CDS.1244

52. D Fructose 1 phosphate D glyceraldehyde 3 phosphate lyase (1A01_Kbase.sbml_R_rxn01870_c0)
   D fructose 1 phosphate <-> Glycerone phosphate + D Glyceraldehyde  (cytosol_0)
   Note: PROTEIN_ASSOCIATION:1A01.fsa_assembly.RAST.CDS.1244

53. glycerone phosphate iminosuccinate alkyltransferase cyclizing (1A01_Kbase.sbml_R_rxn02988_c0)
   Glycerone phosphate + Iminoaspartate -> Phosphate + 2 H2O + Quinolinate  (cytosol_0)
   Note: PROTEIN_ASSOCIATION:1A01.fsa_assembly.RAST.CDS.1941

54. Nicotinate nucleotide pyrophosphate phosphoribosyltransferase carboxylating (1A01_Kbase.sbml_R_rxn02402_c0)
   H plus + PRPP + Quinolinate -> PPi + CO2 + Nicotinate ribonucleotide  (cytosol_0)
   Note: PROTEIN_ASSOCIATION:1A01.fsa_assembly.RAST.CDS.1323

55. Nicotinate D ribonucleotide phosphohydrolase (1A01_Kbase.sbml_R_rxn02400_c0)
   H2O + Nicotinate ribonucleotide -> Phosphate + Nicotinate D ribonucleoside  (cytosol_0)
   Note: PROTEIN_ASSOCIATION:((1A01.fsa_assembly.RAST.CDS.4148 or 1A01.fsa_assembly.RAST.CDS.4431 or 1A01.fsa_assembly.RAST.CDS.3567 or 1A01.fsa_assembly.RAST.CDS.4465) or 1A01.fsa_assembly.RAST.CDS.1283 or (1A01.fsa_assembly.RAST.CDS.4040 or 1A01.fsa_assembly.RAST.CDS.5058))

56. Nicotinate D ribonucleoside orthophosphate ribosyltransferase (1A01_Kbase.sbml_R_rxn01647_c0)
   Phosphate + Nicotinate D ribonucleoside <-> H plus + Ribose 1 phosphate + Niacin  (cytosol_0)
   Note: PROTEIN_ASSOCIATION:(1A01.fsa_assembly.RAST.CDS.1409 or 1A01.fsa_assembly.RAST.CDS.3001)

57. ethanol NAD plus oxidoreductase (1A01_Kbase.sbml_R_rxn00543_c0)
   NAD + Ethanol <-> H plus + NADH + Acetaldehyde  (cytosol_0)
   Note: PROTEIN_ASSOCIATION:(1A01.fsa_assembly.RAST.CDS.1735 or 1A01.fsa_assembly.RAST.CDS.3468 or 1A01.fsa_assembly.RAST.CDS.987)

58. ammonia ferricytochrome c oxidoreductase (1A01_Kbase.sbml_R_rxn03978_c0)
   2 H2O + NH3 + 6 Cytochrome c3 plus <-> 8 H plus + Nitrite + 6 Cytochrome c2 plus  (cytosol_0)
   Note: PROTEIN_ASSOCIATION:1A01.fsa_assembly.RAST.CDS.2026

59. dihydronicotinamide adenine dinucleotide coenzyme Q reductase (1A01_Kbase.sbml_R_rxn08975_c0)
   H plus + Ubiquinone 8 + NADH -> Ubiquinol 8 + NAD  (cytosol_0)
   Note: PROTEIN_ASSOCIATION:(1A01.fsa_assembly.RAST.CDS.3863 or 1A01.fsa_assembly.RAST.CDS.1302 or 1A01.fsa_assembly.RAST.CDS.2952 or 1A01.fsa_assembly.RAST.CDS.2599)

60. ATP D ribose 5 phosphate diphosphotransferase (1A01_Kbase.sbml_R_rxn00770_c0)
   ATP + ribose 5 phosphate <-> H plus + PRPP + AMP  (cytosol_0)
   Note: PROTEIN_ASSOCIATION:1A01.fsa_assembly.RAST.CDS.3558

61. Isocitrate NADP plus oxidoreductase (1A01_Kbase.sbml_R_rxn01387_c0)
   NADP + Isocitrate <-> H plus + Oxalosuccinate + NADPH  (cytosol_0)
   Note: PROTEIN_ASSOCIATION:1A01.fsa_assembly.RAST.CDS.1893

62. Nitrite reductase NADPH (1A01_Kbase.sbml_R_rxn00569_c0)
   5 H plus + 3 NADPH + Nitrite -> 2 H2O + 3 NADP + NH3  (cytosol_0)
   Note: PROTEIN_ASSOCIATION:((1A01.fsa_assembly.RAST.CDS.4583 or 1A01.fsa_assembly.RAST.CDS.1033) or (1A01.fsa_assembly.RAST.CDS.4582 or 1A01.fsa_assembly.RAST.CDS.1031))

63. D glyceraldehyde 3 phosphate NADP plus oxidoreductase phosphorylating (1A01_Kbase.sbml_R_rxn00782_c0)
   H plus + NADPH + 1 3 Bisphospho D glycerate -> Phosphate + NADP + Glyceraldehyde3 phosphate  (cytosol_0)
   Note: PROTEIN_ASSOCIATION:1A01.fsa_assembly.RAST.CDS.883

64. sedoheptulose 7 phosphate D glyceraldehyde 3 phosphate glyceronetransferase (1A01_Kbase.sbml_R_rxn01333_c0)
   Glyceraldehyde3 phosphate + Sedoheptulose7 phosphate <-> D fructose 6 phosphate + D Erythrose4 phosphate  (cytosol_0)
   Note: PROTEIN_ASSOCIATION:1A01.fsa_assembly.RAST.CDS.2740

65. ATP D fructose 6 phosphate 1 phosphotransferase (1A01_Kbase.sbml_R_rxn00545_c0)
   ATP + D fructose 6 phosphate -> H plus + ADP + D fructose 1 6 bisphosphate  (cytosol_0)
   Note: PROTEIN_ASSOCIATION:1A01.fsa_assembly.RAST.CDS.2333

66. ATP NAD plus 2 phosphotransferase (1A01_Kbase.sbml_R_rxn00077_c0)
   ATP + NAD <-> H plus + ADP + NADP  (cytosol_0)
   Note: PROTEIN_ASSOCIATION:1A01.fsa_assembly.RAST.CDS.4129

67. 3 Hydroxy 2 methylpropanoate NAD plus oxidoreductase (1A01_Kbase.sbml_R_rxn01480_c0)
   NAD + 3 Hydroxyisobutyrate <-> H plus + NADH + 3 Oxo 2 methylpropanoate  (cytosol_0)
   Note: PROTEIN_ASSOCIATION:(1A01.fsa_assembly.RAST.CDS.3679 or 1A01.fsa_assembly.RAST.CDS.4787)

68. Dihydrolipoamide NAD plus oxidoreductase (1A01_Kbase.sbml_R_rxn01241_c0)
   NAD + Dihydrolipoamide <-> H plus + Lipoamide + NADH  (cytosol_0)
   Note: PROTEIN_ASSOCIATION:(1A01.fsa_assembly.RAST.CDS.2363 or 1A01.fsa_assembly.RAST.CDS.1328)

69. Succinate acceptor oxidoreductase (1A01_Kbase.sbml_R_rxn00288_c0)
   H plus + Succinate + FAD -> Fumarate + FADH2  (cytosol_0)
   Note: PROTEIN_ASSOCIATION:(1A01.fsa_assembly.RAST.CDS.1640 or 1A01.fsa_assembly.RAST.CDS.1641 or 1A01.fsa_assembly.RAST.CDS.772 or 1A01.fsa_assembly.RAST.CDS.773)

70. S malate hydro lyase fumarate forming (1A01_Kbase.sbml_R_rxn00799_c0)
   L Malate <-> Fumarate + H2O  (cytosol_0)
   Note: PROTEIN_ASSOCIATION:(1A01.fsa_assembly.RAST.CDS.307 or 1A01.fsa_assembly.RAST.CDS.2308)

71. N6 1 2 dicarboxyethylAMP AMP lyase fumarate forming (1A01_Kbase.sbml_R_rxn00800_c0)
   Adenylosuccinate <-> Fumarate + AMP  (cytosol_0)
   Note: PROTEIN_ASSOCIATION:(1A01.fsa_assembly.RAST.CDS.3901 or 1A01.fsa_assembly.RAST.CDS.3901)

72. 2 Nomega L argininosuccinate arginine lyase fumarate forming (1A01_Kbase.sbml_R_rxn00802_c0)
   L Argininosuccinate <-> Fumarate + L Arginine  (cytosol_0)
   Note: PROTEIN_ASSOCIATION:1A01.fsa_assembly.RAST.CDS.2360

73. L Arginine iminohydrolase (1A01_Kbase.sbml_R_rxn00395_c0)
   H2O + L Arginine -> NH3 + Citrulline  (cytosol_0)
   Note: PROTEIN_ASSOCIATION:(1A01.fsa_assembly.RAST.CDS.2503 or 1A01.fsa_assembly.RAST.CDS.2321)

74. L Citrulline L aspartate ligase AMP forming (1A01_Kbase.sbml_R_rxn01434_c0)
   ATP + L Aspartate + Citrulline -> PPi + 2 H plus + AMP + L Argininosuccinate  (cytosol_0)
   Note: PROTEIN_ASSOCIATION:1A01.fsa_assembly.RAST.CDS.2359

75. Glycerol NAD plus oxidoreductase (1A01_Kbase.sbml_R_rxn00763_c0)
   NAD + Glycerol <-> H plus + NADH + D Glyceraldehyde  (cytosol_0)
   Note: PROTEIN_ASSOCIATION:(1A01.fsa_assembly.RAST.CDS.1735 or 1A01.fsa_assembly.RAST.CDS.3468 or 1A01.fsa_assembly.RAST.CDS.987)

76. hydrogen sulfide NADP plus oxidoreductase (1A01_Kbase.sbml_R_rxn00623_c0)
   3 H2O + 3 NADP + H2S <-> 3 H plus + 3 NADPH + Sulfite  (cytosol_0)
   Note: PROTEIN_ASSOCIATION:(1A01.fsa_assembly.RAST.CDS.4639 and 1A01.fsa_assembly.RAST.CDS.4640)

77. protein dithiol NADP plus oxidoreductase (1A01_Kbase.sbml_R_rxn06526_c0)
   NADP + Protein dithiol <-> H plus + NADPH + Protein disulfide  (cytosol_0)
   Note: PROTEIN_ASSOCIATION:(1A01.fsa_assembly.RAST.CDS.1421 or 1A01.fsa_assembly.RAST.CDS.2314 or 1A01.fsa_assembly.RAST.CDS.3133)

78. Ferredoxin NADP plus oxidoreductase (1A01_Kbase.sbml_R_rxn05937_c0)
   H plus + NADP + Reducedferredoxin -> NADPH + Oxidizedferredoxin  (cytosol_0)
   Note: PROTEIN_ASSOCIATION:1A01.fsa_assembly.RAST.CDS.4350

79. Ferredoxin NADP plus oxidoreductase (1A01_Kbase.sbml_R_rxn14159_c0)
   NADPH + 2 Oxidizedferredoxin -> H plus + NADP + 2 Reducedferredoxin  (cytosol_0)
   Note: PROTEIN_ASSOCIATION:1A01.fsa_assembly.RAST.CDS.4350

80. protoheme ferro lyase protoporphyrin forming (1A01_Kbase.sbml_R_rxn00224_c0)
   Protoporphyrin + Fe2 plus <-> 2 H plus + Heme  (cytosol_0)
   Note: PROTEIN_ASSOCIATION:1A01.fsa_assembly.RAST.CDS.1620

81. protoheme IX farnesyltransferase (1A01_Kbase.sbml_R_rxn05120_c0)
   H2O + Heme + Farnesyldiphosphate -> PPi + H plus + hemeO  (cytosol_0)
   Note: PROTEIN_ASSOCIATION:(1A01.fsa_assembly.RAST.CDS.909 or 1A01.fsa_assembly.RAST.CDS.3828)

82. ATP CMP phosphotransferase (1A01_Kbase.sbml_R_rxn00364_c0)
   H plus + ATP + CMP <-> ADP + CDP  (cytosol_0)
   Note: PROTEIN_ASSOCIATION:1A01.fsa_assembly.RAST.CDS.3877

83. ribonucleoside diphosphate reductase CDP glutaredoxin (1A01_Kbase.sbml_R_rxn09233_c0)
   CDP + glutaredoxin reduced <-> H2O + dCDP + glutaredoxin oxidized  (cytosol_0)
   Note: PROTEIN_ASSOCIATION:(1A01.fsa_assembly.RAST.CDS.802 or 1A01.fsa_assembly.RAST.CDS.268)

84. ATP dCDP phosphotransferase (1A01_Kbase.sbml_R_rxn01673_c0)
   ATP + dCDP <-> ADP + dCTP  (cytosol_0)
   Note: PROTEIN_ASSOCIATION:1A01.fsa_assembly.RAST.CDS.4070

85. dCTP cytidine 5 phosphotransferase (1A01_Kbase.sbml_R_rxn01705_c0)
   dCTP + Cytidine <-> H plus + CMP + dCDP  (cytosol_0)
   Note: PROTEIN_ASSOCIATION:1A01.fsa_assembly.RAST.CDS.1781

86. ATP dCMP phosphotransferase (1A01_Kbase.sbml_R_rxn01219_c0)
   H plus + ATP + dCMP <-> ADP + dCDP  (cytosol_0)
   Note: PROTEIN_ASSOCIATION:1A01.fsa_assembly.RAST.CDS.3877

87. dCTP uridine 5 phosphotransferase (1A01_Kbase.sbml_R_rxn01674_c0)
   dCTP + Uridine <-> H plus + dCDP + UMP  (cytosol_0)
   Note: PROTEIN_ASSOCIATION:1A01.fsa_assembly.RAST.CDS.1781

88. UDP glucose NAD plus 6 oxidoreductase (1A01_Kbase.sbml_R_rxn00211_c0)
   H2O + 2 NAD + UDP glucose <-> 3 H plus + 2 NADH + UDPglucuronate  (cytosol_0)
   Note: PROTEIN_ASSOCIATION:(1A01.fsa_assembly.RAST.CDS.732 or 1A01.fsa_assembly.RAST.CDS.756)

89. Lysophospholipase L1 2 acylglycerophosphoethanolamine n C16 1 periplasm (1A01_Kbase.sbml_R_rxn08807_c0)
   H2O + 1 Acyl sn glycero 3 phosphoethanolamine hexadec 9 enoyl <-> H plus + Glycerophosphoethanolamine + hexadecenoate  (cytosol_0)
   Note: PROTEIN_ASSOCIATION:(1A01.fsa_assembly.RAST.CDS.878 or 1A01.fsa_assembly.RAST.CDS.4219)

90. Uroporphyrinogen I carboxy lyase (1A01_Kbase.sbml_R_rxn03384_c0)
   4 H plus + UroporphyrinogenI -> 4 CO2 + CoproporphyrinogenI  (cytosol_0)
   Note: PROTEIN_ASSOCIATION:1A01.fsa_assembly.RAST.CDS.2287

91. 1 5 Phosphoribosyl 5 amino 4 imidazolecarboxamide pyrophosphate phosphoribosyltransferase (1A01_Kbase.sbml_R_rxn03039_c0)
   PPi + H plus + AICAR <-> PRPP + 5 Amino 4 imidazolecarboxyamide  (cytosol_0)
   Note: PROTEIN_ASSOCIATION:1A01.fsa_assembly.RAST.CDS.1697

92. IMP diphosphate phospho D ribosyltransferase (1A01_Kbase.sbml_R_rxn00836_c0)
   PRPP + HYXN -> PPi + H plus + IMP  (cytosol_0)
   Note: PROTEIN_ASSOCIATION:1A01.fsa_assembly.RAST.CDS.1330

93. Trimethylamine N oxide reductase menaquinol 8 (1A01_Kbase.sbml_R_rxn09313_c0)
   H plus + CH33NO + Menaquinol 8 <-> H2O + CH33N + Menaquinone 8  (cytosol_0)
   Note: PROTEIN_ASSOCIATION:(1A01.fsa_assembly.RAST.CDS.3930 or 1A01.fsa_assembly.RAST.CDS.3931)

94. Trimethylamine N oxide reductase demethylmenaquinol 8 (1A01_Kbase.sbml_R_rxn09315_c0)
   H plus + 2 Demethylmenaquinol 8 + CH33NO <-> H2O + CH33N + 2 Demethylmenaquinone 8  (cytosol_0)
   Note: PROTEIN_ASSOCIATION:(1A01.fsa_assembly.RAST.CDS.2015 or 1A01.fsa_assembly.RAST.CDS.2013 or 1A01.fsa_assembly.RAST.CDS.2014)

95. quinone reductase (1A01_Kbase.sbml_R_rxn08976_c0)
   H plus + NADH + 2 Demethylmenaquinone 8 -> NAD + 2 Demethylmenaquinol 8  (cytosol_0)
   Note: PROTEIN_ASSOCIATION:1A01.fsa_assembly.RAST.CDS.3863

96. fumarate reductase (1A01_Kbase.sbml_R_rxn08528_c0)
   Fumarate + 2 Demethylmenaquinol 8 <-> Succinate + 2 Demethylmenaquinone 8  (cytosol_0)
   Note: PROTEIN_ASSOCIATION:(1A01.fsa_assembly.RAST.CDS.773 and 1A01.fsa_assembly.RAST.CDS.1641 and 1A01.fsa_assembly.RAST.CDS.1640 and 1A01.fsa_assembly.RAST.CDS.772)

97. fumarate reductase complex ie FRD involved in anaerobic respiration repressed in aerobic respiration (1A01_Kbase.sbml_R_rxn09272_c0)
   Ubiquinone 8 + Succinate -> Fumarate + Ubiquinol 8  (cytosol_0)
   Note: PROTEIN_ASSOCIATION:((1A01.fsa_assembly.RAST.CDS.1640 and 1A01.fsa_assembly.RAST.CDS.1641 and 1A01.fsa_assembly.RAST.CDS.773 and 1A01.fsa_assembly.RAST.CDS.772) or 1A01.fsa_assembly.RAST.CDS.1643 or 1A01.fsa_assembly.RAST.CDS.1642 or 1A01.fsa_assembly.RAST.CDS.774 or 1A01.fsa_assembly.RAST.CDS.775)

98. protoporphyrinogen oxidase anaerobic (1A01_Kbase.sbml_R_rxn09180_c0)
   3 Fumarate + ProtoporphyrinogenIX <-> 3 Succinate + Protoporphyrin  (cytosol_0)
   Note: PROTEIN_ASSOCIATION:1A01.fsa_assembly.RAST.CDS.4790

99. 2S 3R 3 hydroxybutane 1 2 3 tricarboxylate pyruvate lyase succinate forming (1A01_Kbase.sbml_R_rxn00289_c0)
   Methylisocitrate <-> Pyruvate + Succinate  (cytosol_0)
   Note: PROTEIN_ASSOCIATION:1A01.fsa_assembly.RAST.CDS.2253

100. L Alanine 2 oxoglutarate aminotransferase (1A01_Kbase.sbml_R_rxn00191_c0)
   2 Oxoglutarate + L Alanine <-> Pyruvate + L Glutamate  (cytosol_0)
   Note: PROTEIN_ASSOCIATION:1A01.fsa_assembly.RAST.CDS.3717

101. UTP pyruvate 2 O phosphotransferase (1A01_Kbase.sbml_R_rxn00460_c0)
   Pyruvate + UTP -> H plus + UDP + Phosphoenolpyruvate  (cytosol_0)
   Note: PROTEIN_ASSOCIATION:(1A01.fsa_assembly.RAST.CDS.4966 or 1A01.fsa_assembly.RAST.CDS.1807)

102. Phosphoenolpyruvate glycerone phosphotransferase (1A01_Kbase.sbml_R_rxn00745_c0)
   Phosphoenolpyruvate + Glycerone <-> Pyruvate + Glycerone phosphate  (cytosol_0)
   Note: PROTEIN_ASSOCIATION:1A01.fsa_assembly.RAST.CDS.1596

103. L Alanine glyoxylate aminotransferase (1A01_Kbase.sbml_R_rxn00272_c0)
   L Alanine + Glyoxalate <-> Glycine + Pyruvate  (cytosol_0)
   Note: PROTEIN_ASSOCIATION:1A01.fsa_assembly.RAST.CDS.5041

104. L Aspartate 4 semialdehyde hydro lyase adding pyruvate and cyclizing (1A01_Kbase.sbml_R_rxn01644_c0)
   Pyruvate + L Aspartate4 semialdehyde -> H plus + 2 H2O + Dihydrodipicolinate  (cytosol_0)
   Note: PROTEIN_ASSOCIATION:1A01.fsa_assembly.RAST.CDS.1581

105. 1 tetradecanoyl sn glycerol 3 phosphate O acyltransferase n C14 0 (1A01_Kbase.sbml_R_rxn08084_c0)
   H plus + Myristoyl ACP + 1 tetradecanoyl sn glycerol 3 phosphate -> ACP + 1 2 ditetradecanoyl sn glycerol 3 phosphate  (cytosol_0)
   Note: PROTEIN_ASSOCIATION:(1A01.fsa_assembly.RAST.CDS.4102 or 1A01.fsa_assembly.RAST.CDS.2498)

106. Acyl carrier protein acetyltransferase (1A01_Kbase.sbml_R_rxn05457_c0)
   CoA + Myristoyl ACP <-> Myristoyl CoA + ACP  (cytosol_0)
   Note: PROTEIN_ASSOCIATION:1A01.fsa_assembly.RAST.CDS.1793

107. myristoyl CoA hydrolase (1A01_Kbase.sbml_R_rxn08441_c0)
   H2O + Myristoyl CoA -> H plus + CoA + Myristic acid  (cytosol_0)
   Note: PROTEIN_ASSOCIATION:1A01.fsa_assembly.RAST.CDS.3740

108. Creatinine iminohydrolase (1A01_Kbase.sbml_R_rxn02090_c0)
   H plus + H2O + Creatinine <-> NH3 + N Methylhydantoin  (cytosol_0)
   Note: PROTEIN_ASSOCIATION:1A01.fsa_assembly.RAST.CDS.866

109. S hydroxymethylglutathione dehydrogenase (1A01_Kbase.sbml_R_rxn04792_c0)
   NAD + S Hydroxymethylglutathione <-> H plus + NADH + S Formylglutathione  (cytosol_0)
   Note: PROTEIN_ASSOCIATION:1A01.fsa_assembly.RAST.CDS.3040

110. orotidine 5 phosphate carboxy lyase UMP forming (1A01_Kbase.sbml_R_rxn00710_c0)
   H plus + Orotidylic acid -> CO2 + UMP  (cytosol_0)
   Note: PROTEIN_ASSOCIATION:1A01.fsa_assembly.RAST.CDS.3882

111. dATP uridine 5 phosphotransferase (1A01_Kbase.sbml_R_rxn01129_c0)
   dATP + Uridine <-> H plus + dADP + UMP  (cytosol_0)
   Note: PROTEIN_ASSOCIATION:1A01.fsa_assembly.RAST.CDS.1781

112. Lysophospholipase L2 2 acylglycerophosphotidate n C12 0 (1A01_Kbase.sbml_R_rxn08817_c0)
   H2O + 2 dodecanoyl sn glycerol 3 phosphate <-> 2 H plus + Glycerol 3 phosphate + ddca  (cytosol_0)
   Note: PROTEIN_ASSOCIATION:(1A01.fsa_assembly.RAST.CDS.878 or 1A01.fsa_assembly.RAST.CDS.4219)

113. 5 methyltetrahydrofolate NADP plus oxidoreductase (1A01_Kbase.sbml_R_rxn00910_c0)
   NADP + 5 Methyltetrahydrofolate <-> H plus + NADPH + 5 10 Methylenetetrahydrofolate  (cytosol_0)
   Note: PROTEIN_ASSOCIATION:1A01.fsa_assembly.RAST.CDS.2353

114. Cytosine aminohydrolase (1A01_Kbase.sbml_R_rxn00717_c0)
   H plus + H2O + Cytosine -> NH3 + Uracil  (cytosol_0)
   Note: PROTEIN_ASSOCIATION:1A01.fsa_assembly.RAST.CDS.866

115. UMP diphosphate phospho alpha D ribosyltransferase (1A01_Kbase.sbml_R_rxn00711_c0)
   PRPP + Uracil -> PPi + H plus + UMP  (cytosol_0)
   Note: PROTEIN_ASSOCIATION:1A01.fsa_assembly.RAST.CDS.1570

116. hypoxanthine NAD plus oxidoreductase (1A01_Kbase.sbml_R_rxn01297_c0)
   HYXN + H2O + NAD <-> H plus + NADH + XAN  (cytosol_0)
   Note: PROTEIN_ASSOCIATION:(1A01.fsa_assembly.RAST.CDS.3066 or 1A01.fsa_assembly.RAST.CDS.3065 or 1A01.fsa_assembly.RAST.CDS.3065)

117. stearyl ACP acyl carrier protein transferase (1A01_Kbase.sbml_R_rxn05459_c0)
   H plus + CoA + Octodecanoyl ACP <-> ACP + strcoa  (cytosol_0)
   Note: PROTEIN_ASSOCIATION:1A01.fsa_assembly.RAST.CDS.1793

118. acyl CoA sn glycerol 3 phosphate 1 O acyltransferase (1A01_Kbase.sbml_R_rxn10204_c0)
   Glycerol 3 phosphate + strcoa -> CoA + 1 octadecanoyl sn glycerol 3 phosphate  (cytosol_0)
   Note: PROTEIN_ASSOCIATION:(1A01.fsa_assembly.RAST.CDS.3482 or 1A01.fsa_assembly.RAST.CDS.3483)

119. Lysophospholipase L1 2 acylglycerophosphotidate n C18 0 periplasm (1A01_Kbase.sbml_R_rxn08801_c0)
   H2O + 1 octadecanoyl sn glycerol 3 phosphate <-> H plus + Glycerol 3 phosphate + ocdca  (cytosol_0)
   Note: PROTEIN_ASSOCIATION:(1A01.fsa_assembly.RAST.CDS.878 or 1A01.fsa_assembly.RAST.CDS.4219)

120. Lysophospholipase L1 2 acylglycerophosphotidate n C12 0 periplasm (1A01_Kbase.sbml_R_rxn08796_c0)
   H2O + 1 dodecanoyl sn glycerol 3 phosphate <-> H plus + Glycerol 3 phosphate + ddca  (cytosol_0)
   Note: PROTEIN_ASSOCIATION:(1A01.fsa_assembly.RAST.CDS.878 or 1A01.fsa_assembly.RAST.CDS.4219)

121. Lysophospholipase L2 2 acylglycerophosphotidate n C18 1 (1A01_Kbase.sbml_R_rxn08823_c0)
   H2O + 2 octadec 11 enoyl sn glycerol 3 phosphate <-> 2 H plus + octadecenoate + Glycerol 3 phosphate  (cytosol_0)
   Note: PROTEIN_ASSOCIATION:(1A01.fsa_assembly.RAST.CDS.878 or 1A01.fsa_assembly.RAST.CDS.4219)

122. adenosine 3 5 phosphate 5 nucleotidohydrolase (1A01_Kbase.sbml_R_rxn00140_c0)
   H2O + cAMP <-> H plus + AMP  (cytosol_0)
   Note: PROTEIN_ASSOCIATION:(1A01.fsa_assembly.RAST.CDS.4938 or 1A01.fsa_assembly.RAST.CDS.377)

123. Octanoyl CoA oxygen 2 oxidoreductase (1A01_Kbase.sbml_R_rxn02679_c0)
   H plus + FAD + Octanoyl CoA <-> FADH2 + 2E Octenoyl CoA  (cytosol_0)
   Note: PROTEIN_ASSOCIATION:(1A01.fsa_assembly.RAST.CDS.265 or 1A01.fsa_assembly.RAST.CDS.1565)

124. S Hydroxyoctanoyl CoA hydro lyase (1A01_Kbase.sbml_R_rxn03247_c0)
   S Hydroxyoctanoyl CoA <-> H2O + 2E Octenoyl CoA  (cytosol_0)
   Note: PROTEIN_ASSOCIATION:(1A01.fsa_assembly.RAST.CDS.4787 or 1A01.fsa_assembly.RAST.CDS.3679 or 1A01.fsa_assembly.RAST.CDS.2658)

125. hexanoyl acyl carrier protein malonyl acyl carrier protein C acyltransferase decarboxylating (1A01_Kbase.sbml_R_rxn05350_c0)
   H plus + Malonyl acyl carrierprotein + Hexanoyl ACP -> CO2 + ACP + 3 oxooctanoyl acp  (cytosol_0)
   Note: PROTEIN_ASSOCIATION:(1A01.fsa_assembly.RAST.CDS.1683 or 1A01.fsa_assembly.RAST.CDS.3589 or 1A01.fsa_assembly.RAST.CDS.3602 or 1A01.fsa_assembly.RAST.CDS.3586 or 1A01.fsa_assembly.RAST.CDS.1796)

126. 3R 3 Hydroxyoctanoyl acyl carrier protein NADP plus oxidoreductase (1A01_Kbase.sbml_R_rxn05341_c0)
   NADP + R 3 Hydroxyoctanoyl acyl carrier protein <-> H plus + NADPH + 3 oxooctanoyl acp  (cytosol_0)
   Note: PROTEIN_ASSOCIATION:(1A01.fsa_assembly.RAST.CDS.1794 or 1A01.fsa_assembly.RAST.CDS.3587)

127. Phosphatidylserine decarboxylase n C14 0 (1A01_Kbase.sbml_R_rxn09198_c0)
   2 H plus + phosphatidylserine ditetradecanoyl -> CO2 + phosphatidylethanolamine ditetradecanoyl  (cytosol_0)
   Note: PROTEIN_ASSOCIATION:(1A01.fsa_assembly.RAST.CDS.780 or 1A01.fsa_assembly.RAST.CDS.4414)

128. Lysophospholipase L2 2 acylglycerophosphoethanolamine n C12 0 (1A01_Kbase.sbml_R_rxn08838_c0)
   H2O + 2 Acyl sn glycero 3 phosphoethanolamine dodecanoyl <-> H plus + Glycerophosphoethanolamine + ddca  (cytosol_0)
   Note: PROTEIN_ASSOCIATION:(1A01.fsa_assembly.RAST.CDS.878 or 1A01.fsa_assembly.RAST.CDS.4219)

129. carbamate hydro lyase (1A01_Kbase.sbml_R_rxn05064_c0)
   2 H plus + Carbamate -> CO2 + NH3  (cytosol_0)
   Note: PROTEIN_ASSOCIATION:Unknown

130. 1 hydroxy 2 naphthoate NADH oxygen oxidoreductase 2 hydroxylating decarboxylating (1A01_Kbase.sbml_R_rxn03906_c0)
   2 H plus + NADH + O2 + 1 Hydroxy 2 naphthoate -> H2O + CO2 + NAD + 1 2 Naphthalenediol  (cytosol_0)
   Note: PROTEIN_ASSOCIATION:1A01.fsa_assembly.RAST.CDS.2804

131. R04049 (1A01_Kbase.sbml_R_rxn02842_c0)
   NAD + 2 Deoxy D gluconate <-> H plus + NADH + 3 Dehydro 2 deoxy D gluconate  (cytosol_0)
   Note: PROTEIN_ASSOCIATION:1A01.fsa_assembly.RAST.CDS.2943

132. inosine 5 phosphate NADP plus oxidoreductase aminating (1A01_Kbase.sbml_R_rxn00837_c0)
   2 H plus + NADPH + GMP -> IMP + NADP + NH3  (cytosol_0)
   Note: PROTEIN_ASSOCIATION:1A01.fsa_assembly.RAST.CDS.2796

133. IMP L aspartate ligase GDP forming (1A01_Kbase.sbml_R_rxn00838_c0)
   IMP + L Aspartate + GTP -> 2 H plus + Phosphate + GDP + Adenylosuccinate  (cytosol_0)
   Note: PROTEIN_ASSOCIATION:(1A01.fsa_assembly.RAST.CDS.4615 or 1A01.fsa_assembly.RAST.CDS.545)

134. Phosphatidylserine decarboxylase n C18 0 (1A01_Kbase.sbml_R_rxn09202_c0)
   2 H plus + phosphatidylserine dioctadecanoyl -> CO2 + phosphatidylethanolamine dioctadecanoyl  (cytosol_0)
   Note: PROTEIN_ASSOCIATION:(1A01.fsa_assembly.RAST.CDS.780 or 1A01.fsa_assembly.RAST.CDS.4414)

135. ATP AMP phosphotransferase (1A01_Kbase.sbml_R_rxn00097_c0)
   H plus + ATP + AMP <-> 2 ADP  (cytosol_0)
   Note: PROTEIN_ASSOCIATION:1A01.fsa_assembly.RAST.CDS.1619

136. dCMP aminohydrolase (1A01_Kbase.sbml_R_rxn01217_c0)
   H plus + H2O + dCMP -> NH3 + dUMP  (cytosol_0)
   Note: PROTEIN_ASSOCIATION:1A01.fsa_assembly.RAST.CDS.2829

137. ATP dUMP phosphotransferase (1A01_Kbase.sbml_R_rxn01517_c0)
   H plus + ATP + dUMP <-> ADP + dUDP  (cytosol_0)
   Note: PROTEIN_ASSOCIATION:1A01.fsa_assembly.RAST.CDS.1799

138. dUTP cytidine 5 phosphotransferase (1A01_Kbase.sbml_R_rxn01706_c0)
   Cytidine + dUTP <-> H plus + CMP + dUDP  (cytosol_0)
   Note: PROTEIN_ASSOCIATION:1A01.fsa_assembly.RAST.CDS.1781

139. Dodecanoyl acyl carrier protein malonyl CoA C acyltransferasedecarboxylating oxoacyl and enoyl reducing (1A01_Kbase.sbml_R_rxn05324_c0)
   2 H plus + NADH + 2E Dodecenoyl acp -> NAD + Dodecanoyl ACP  (cytosol_0)
   Note: PROTEIN_ASSOCIATION:(1A01.fsa_assembly.RAST.CDS.4491 or 1A01.fsa_assembly.RAST.CDS.266)

140. dodecanoyl acyl carrier protein malonyl acyl carrier protein C acyltransferase decarboxylating (1A01_Kbase.sbml_R_rxn05345_c0)
   Malonyl acyl carrierprotein + Dodecanoyl ACP -> CO2 + ACP + 3 oxotetradecanoyl acp  (cytosol_0)
   Note: PROTEIN_ASSOCIATION:(1A01.fsa_assembly.RAST.CDS.1683 or 1A01.fsa_assembly.RAST.CDS.3589 or 1A01.fsa_assembly.RAST.CDS.3602 or 1A01.fsa_assembly.RAST.CDS.1796)

141. 3R 3 Hydroxytetradecanoyl acyl carrier protein NADP plus oxidoreductase (1A01_Kbase.sbml_R_rxn05342_c0)
   NADP + HMA <-> NADPH + 3 oxotetradecanoyl acp  (cytosol_0)
   Note: PROTEIN_ASSOCIATION:1A01.fsa_assembly.RAST.CDS.1794

142. acyl acyl carrier protein synthetase n C16 1 (1A01_Kbase.sbml_R_rxn08017_c0)
   ATP + ACP + hexadecenoate -> PPi + 2 H plus + AMP + Hexadecenoyl ACP  (cytosol_0)
   Note: PROTEIN_ASSOCIATION:((1A01.fsa_assembly.RAST.CDS.1795 or 1A01.fsa_assembly.RAST.CDS.3599 or 1A01.fsa_assembly.RAST.CDS.3600) or 1A01.fsa_assembly.RAST.CDS.3728)